INTRACELLULAR SOURCE/SINK in an organism or community that the file does not name
Subsystem of reduced_model_S40 (LewisLabUCSD/iCHO3K), a genome-scale metabolic model of an organism or community that the file does not name. It holds 5 reactions.

Boundary reactions, lysosome, both ways: 2',3'-Cyclic AMP.
Boundary reactions, endoplasmic reticulum, both ways: glycophosphatidylinositol (gpi)-anchored protein precursor.
Boundary reactions, Golgi apparatus, both ways: protein-linked serine or threonine residue (o-glycosylation site).
Boundary reactions, cytosol, both ways: tyr-194 of apo-glycogenin protein (primer for glycogen synthesis).
Boundary reactions, nucleus, both ways: dna cytosine.